One subsystem of Path2Models BMID000000141905, a genome-scale metabolic model of Halorhodospira halophila (strain DSM 244 / SL1): 29 reactions and 45 genes.
The model assigns no subsystems; reactions are grouped by the KEGG pathway of their KEGG reaction, so a group may be only a fragment of its pathway. Arrows are two-way because the pipeline did not curate directions.

reaction | equation | compartment | EC | gene rule | PMID
isocitrate hydro-lyase (cis-aconitate-forming) | H2O + cis-aconitate(3-) <=> isocitrate(3-) | intracellular | 4.2.1.3 | Hhal_1406 | -
isocitrate glyoxylate-lyase (succinate-forming) | isocitrate(3-) <=> succinate(2-) + glyoxylate | intracellular | 4.1.3.1 | Hhal_1402 | -
acetyl-CoA:glyoxylate C-acetyltransferase (thioester-hydrolysing, carboxymethyl-forming) | H2O + acetyl-CoA(4-) + glyoxylate <=> H(+) + CoA + (S)-malate | intracellular | 2.3.3.9, 4.1.3.2 | Hhal_2247 or MetaCyc_GI3I_2300_MONOMER | -
(S)-malate:NAD+ oxidoreductase | H(+) + NADH(2-) + oxaloacetate <=> NAD(+) + (S)-malate | intracellular | 1.1.1.299, 1.1.1.37, 1.1.1.38 | Hhal_0830 or MetaCyc_GI3I_852_MONOMER | -
(S)-Malate:CoA ligase (ADP-forming) | CoA + ATP + (S)-malate <=> (S)-malyl-CoA + ADP + phosphate | intracellular | 6.2.1.9 | MetaCyc_GI3I_2292_MONOMER | -
(3S)-3-carboxy-3-hydroxypropanoyl-CoA glyoxylate-lyase (acetyl-CoA-forming) | acetyl-CoA(4-) + glyoxylate <=> (S)-malyl-CoA | intracellular | 4.1.3.24 | - | -
D-Glycerate:NAD+ 2-oxidoreductase | H(+) + NADH(2-) + 3-hydroxypyruvate <=> D-glycerate + NAD(+) | intracellular | 1.1.1.26, 1.1.1.29, 1.1.1.79, 1.1.1.81 | Hhal_0010 or Hhal_1267 | -
D-Glycerate:NADP+ 2-oxidoreductase | H(+) + 3-hydroxypyruvate + NADPH <=> D-glycerate + NADP(+) | intracellular | 1.1.1.79, 1.1.1.81, 1.1.1.92 | Hhal_1267 or Hhal_0010 or MetaCyc_GI3I_1304_MONOMER | -
(R)-3-Hydroxybutanoyl-CoA:NADP+ oxidoreductase | H(+) + acetoacetyl-CoA(4-) + NADPH <=> (R)-3-hydroxybutanoyl-CoA(4-) + NADP(+) | intracellular | 1.1.1.36 | Hhal_0557 or Hhal_2205 | -
glycolate:NADP+ oxidoreductase | H(+) + NADPH + glyoxylate <=> glycolate + NADP(+) | intracellular | 1.1.1.26, 1.1.1.79 | Hhal_0010 or Hhal_0221 or Hhal_0222 or Hhal_0223 | -
Glycolate:oxygen 2-oxidoreductase | hydrogen peroxide + glyoxylate <=> glycolate + dioxygen | intracellular | 1.1.3.-, 1.1.3.15 | Hhal_0221 or Hhal_0222 or Hhal_0223 or Hhal_0010 | -
2-Phosphoglycolate phosphohydrolase | H2O + 2-phosphonatoglycolate(3-) <=> glycolate + phosphate | intracellular | 3.1.3.18 | Hhal_0576 or Hhal_2083 or MetaCyc_GI3I_2133_MONOMER or MetaCyc_GI3I_587_MONOMER | -
Glycolate:NAD+ oxidoreductase | H(+) + NADH(2-) + glyoxylate <=> glycolate + NAD(+) | intracellular | 1.1.1.26, 1.1.1.29, 1.1.1.79 | Hhal_0010 or Hhal_0221 or Hhal_0222 or Hhal_0223 | -
glycolate:acceptor 2-oxidoreductase | AH2 + glyoxylate <=> glycolate + an oxidized electron acceptor | intracellular | 1.1.99.14 | Hhal_0010 or Hhal_0221 or Hhal_0222 or Hhal_0223 or MetaCyc_GI3I_227_MONOMER | -
Formate:NAD+ oxidoreductase | formate + NAD(+) <=> NADH(2-) + CO(2) | intracellular | 1.2.1.2 | Hhal_0353 or Hhal_1164 or MetaCyc_GI3I_1201_MONOMER or MetaCyc_GI3I_362_MONOMER or MetaCyc_GI3I_1203_MONOMER | -
glycine synthase | glycine + (6S)-5,6,7,8-tetrahydrofolate + NAD(+) <=> NADH(2-) + CO(2) + NH4(+) + (6R)-5,10-methylenetetrahydrofolate | intracellular | 1.4.4.2, 1.8.1.4, 2.1.2.10 | Hhal_1191 or Hhal_1190 or MetaCyc_GI3I_1227_MONOMER | -
Formate:ferricytochrome-b1 oxidoreductase | H(+) + CO(2) + ferrocytochrome b1 <=> formate + ferricytochrome b1 | intracellular | 1.2.2.1 | MetaCyc_GI3I_1201_MONOMER | -
10-Formyltetrahydrofolate amidohydrolase | H2O + 10-formyltetrahydrofolate(2-) <=> H(+) + formate + (6S)-5,6,7,8-tetrahydrofolate | intracellular | 3.5.1.10 | - | -
5,10-Methylenetetrahydrofolate:glycine hydroxymethyltransferase | (6R)-5,10-methylenetetrahydrofolate + H2O + glycine <=> L-serine + (6S)-5,6,7,8-tetrahydrofolate | intracellular | 2.1.2.1 | Hhal_0902 or Hhal_1190 or MetaCyc_GI3I_934_MONOMER | -
L-Serine:glyoxylate aminotransferase | L-serine + glyoxylate <=> glycine + 3-hydroxypyruvate | intracellular | 2.6.1.45 | Hhal_0902 | -
meso-tartrate:NAD+ oxidoreductase | H(+) + NADH(2-) + 2-hydroxy-3-oxosuccinate(2-) <=> (2R,3S)-tartrate + NAD(+) | intracellular | 1.1.1.93, 1.3.1.7 | Hhal_0829 | -
R06180 | H(+) + NADH(2-) + 2-hydroxy-3-oxosuccinate(2-) <=> NAD(+) + L-tartrate | intracellular | 1.1.1.93 | Hhal_0829 | -
L-Glutamate:ammonia ligase (ADP-forming) | H(+) + L-glutamine zwitterion + ADP + phosphate <=> NH4(+) + ATP + L-glutamate | intracellular | 6.3.1.2 | Hhal_1217 or Hhal_1582 or MetaCyc_GI3I_1254_MONOMER or MetaCyc_GI3I_1623_MONOMER | -
L-glutamate:ferredoxin oxidoreductase (transaminating) | 2 H(+) + 2 reduced ferredoxin + 2-oxoglutarate + L-glutamine zwitterion <=> 2 oxidized ferredoxin + 2 L-glutamate | intracellular | 1.4.7.1 | MetaCyc_GI3I_1657_MONOMER or MetaCyc_GI3I_1658_MONOMER | -
D-Ribulose 1,5-bisphosphate oxygenase | 2 H(+) + 3-phospho-D-glycerate + 2-phosphonatoglycolate(3-) <=> D-ribulose 1,5-bisphosphate(4-) + dioxygen | intracellular | 4.1.1.-, 4.1.1.39 | Hhal_0467 or Hhal_1045 or Hhal_1046 | -
hydrogen-peroxide:hydrogen-peroxide oxidoreductase | 2 H2O + dioxygen <=> 2 hydrogen peroxide | intracellular | 1.11.1.21, 1.11.1.6 | MetaCyc_GI3I_558_MONOMER | -
citrate hydro-lyase (cis-aconitate-forming) | H2O + cis-aconitate(3-) <=> citrate | intracellular | 4.2.1.3, 4.2.1.4 | Hhal_1406 or MetaCyc_GI3I_1445_MONOMER | -
acetyl-CoA:oxaloacetate C-acetyltransferase (thioester-hydrolysing) | H2O + acetyl-CoA(4-) + oxaloacetate <=> H(+) + CoA + citrate | intracellular | 2.3.3.1, 2.3.3.3, 4.1.3.7 | Hhal_2251 or MetaCyc_GI3I_2304_MONOMER | -
Acetyl-CoA:acetyl-CoA C-acetyltransferase | CoA + acetoacetyl-CoA(4-) <=> 2 acetyl-CoA(4-) | intracellular | 2.3.1.16, 2.3.1.9 | Hhal_1685 | -

Subsystem: Glyoxylate and dicarboxylate metabolism